Drug metabolism - other enzymes - Rhodococcus sp. DK176
KEGG pathway rhde00983
Organism: Rhodococcus sp. DK176
Genes are placed on KEGG's reference pathway by orthology. The organism may not use every step.
Only part of this genome's gene assignments is listed here.
Class: Metabolism > Xenobiotics biodegradation and metabolism

[Reactions]
  5-Fluorodeoxyuridine triphosphate => 5-Fluorodeoxyuridine monophosphate. 5-Fluorodeoxyuridine triphosphate + H2O <=> 5-Fluorodeoxyuridine monophosphate + Diphosphate (R11896, EC 3.6.1.23). Catalysed by dUTP diphosphatase: dut (PSR88_34625).
  6-Methylmercaptopurine => 6-Methylthiopurine 5'-monophosphate ribonucleotide. 6-Methylmercaptopurine + 5-Phospho-alpha-D-ribose 1-diphosphate <=> 6-Methylthiopurine 5'-monophosphate ribonucleotide + Diphosphate (R08238, EC 2.4.2.8). Catalysed by hypoxanthine phosphoribosyltransferase: hpt (PSR88_22355).
  Mercaptopurine (INN) => 6-Thioinosine-5'-monophosphate. 6-Mercaptopurine + 5-Phospho-alpha-D-ribose 1-diphosphate <=> 6-Thioinosine-5'-monophosphate + Diphosphate (R08237, EC 2.4.2.8). Catalysed by hypoxanthine phosphoribosyltransferase: hpt.
  6-Thioxanthine 5'-monophosphate => 6-Thioguanosine monophosphate. 6-Thioxanthine 5'-monophosphate + ATP + L-Glutamine + H2O <=> 6-Thioguanosine monophosphate + AMP + Diphosphate + L-Glutamate (R08244, EC 6.3.5.2). Catalysed by GMP synthase (glutamine-hydrolysing): guaA (PSR88_31465).
  Tioguanine (INN) => 6-Thioguanosine monophosphate. Thioguanine + 5-Phospho-alpha-D-ribose 1-diphosphate <=> 6-Thioguanosine monophosphate + Diphosphate (R08245, EC 2.4.2.8). Catalysed by hypoxanthine phosphoribosyltransferase: hpt.
  Isoniazid (JP19/USP/INN) => Isonicotinoyl radical. Isoniazid + Hydrogen peroxide <=> Isonicotinoyl radical + Diimine + 2 H2O (R11906, EC 1.11.1.21). Catalysed by catalase-peroxidase: katG (PSR88_26775).
